Benzoxazinoid biosynthesis in Escherichia coli (strain ATCC 33849 / DSM 4235 / NCIB 12045 / K12 / DH1)
Subsystem of Path2Models BMID000000142681, a genome-scale metabolic model of Escherichia coli (strain ATCC 33849 / DSM 4235 / NCIB 12045 / K12 / DH1). It holds 1 reaction and 2 genes.
The model assigns no subsystems; reactions are grouped by the KEGG pathway of their KEGG reaction, so a group may be only a fragment of its pathway. Arrows are two-way because the pipeline did not curate directions.

- indole + D-glyceraldehyde 3-phosphate ⇌ (1S,2R)-1-C-(indol-3-yl)glycerol 3-phosphate(2-) in the intracellular. (1S,2R)-1-C-(indol-3-yl)glycerol 3-phosphate D-glyceraldehyde-3-phosphate-lyase (EC 4.1.2.8, 4.2.1.20), encoded by ECDH1ME8569_1200 or MetaCyc_GJMW_2435_MONOMER.